1196176.3 (emmamglass/PATHGENN): Aminobenzoate degradation
Organism: Listeria monocytogenes serotype 1/2a str. 88-0478
5 reactions and 10 genes.
The model file names no subsystems; reactions are grouped by the subsystem or pathway that their identifiers have in BiGG, VMH, KEGG or MetaCyc, so a group may be only a fragment of its pathway.
Gene identifiers with a prefix, such as salr:FQU85_09145, appear to be sequence matches in KEGG and can belong to other species.

reaction | equation | compartment | EC | gene rule | PMID
rxn27618_c: 4-Nitrophenylphosphatase | 4-Nitrophenyl phosphate + H2O ⇌ PNP + Phosphate | cytosol | 3.1.3.1, 3.1.3.2, 3.1.3.41 | salr:FQU85_09145 or lmo:lmo2401 | -
rxn03869_c: Acylamide aminohydrolase | Benzamide + H2O → NH3 + Benzoate | cytosol | 3.5.1.4 | fbt:D770_25305 or lmn:LM5578_0928 or lagg:B0E33_10030 or lmn:LM5578_0257 | -
rxn01034_c: Benzoyl phosphate phosphohydrolase | Benzoyl phosphate + H2O → Phosphate + H+ + Benzoate | cytosol | 3.6.1.7 | lmo:lmo1381 | -
rxn03969_c: vanillin:NAD oxidoreductase | Vanillin + H2O + NAD ⇌ Vanillate + NADH + 2 H+ | cytosol | 1.2.1.67 | pstg:E8M01_18255 or phr:C6569_00880 | -
rxn07541_c: rxn07541 | o-Nitrobenzoate + 2 NADPH + 2 H+ ⇌ o-Hydroxylaminobenzoate + H2O + 2 NADP | cytosol | 1.7.1.- | ag:BAF56676 | -